Alcanivorax-pacificus (paromita98/RECONSTRUCTION-OF-GENOME-SCALE-METABOLIC-MODEL): methylaspartate cycle
Organism: Isoalcanivorax pacificus
28 reactions and 13 genes.

1. L-Glutamate:NAD+ oxidoreductase (deaminating) (rxn00182_c0), EC 1.4.1.3
   H2O + NAD + L-Glutamate ⇌ H+ + NH3 + NADH + 2-Oxoglutarate  (cytosol)
   Genes: NZ_CP004387_1_4135373_4134042

2. (S)-malate:NAD+ oxidoreductase (rxn00248_c0), EC 1.1.1.37
   NAD + L-Malate ⇌ H+ + NADH + Oxaloacetate  (cytosol)
   Genes: NZ_CP004387_1_1940457_1939480

3. acetyl-CoA:oxaloacetate C-acetyltransferase (thioester-hydrolysing) (rxn00256_c0), EC 2.3.3.3, 2.3.3.16, 2.3.3.1, 4.1.3.7
   H2O + Acetyl-CoA + Oxaloacetate → H+ + CoA + Citrate  (cytosol)
   Genes: NZ_CP004387_1_2125615_2124545

4. citrate hydroxymutase (rxn00973_c0), EC 4.2.1.3, 4.2.1.4
   Citrate ⇌ Isocitrate  (cytosol)
   Genes: NZ_CP004387_1_2207663_2210242

5. Isocitrate:NADP+ oxidoreductase (decarboxylating) (rxn00198_c0), EC 1.1.1.42
   NADP + Isocitrate → CO2 + 2-Oxoglutarate + NADPH  (cytosol)
   Genes: NZ_CP004387_1_1989871_1991124

6. Isocitrate:NADP+ oxidoreductase (decarboxylating) (rxn01387_c0), EC 1.1.1.42
   NADP + Isocitrate ⇌ H+ + NADPH + Oxalosuccinate  (cytosol)
   Genes: NZ_CP004387_1_1989871_1991124

7. oxalosuccinate carboxy-lyase (2-oxoglutarate-forming) (rxn00199_c0), EC 1.1.1.42
   H+ + Oxalosuccinate → CO2 + 2-Oxoglutarate  (cytosol)
   Genes: NZ_CP004387_1_1989871_1991124

8. Isocitrate:NADP+ oxidoreductase (rxn15278_c0), EC 1.1.1.42
   NADP + D-threo-Isocitric acid ⇌ H+ + NADPH + Oxalosuccinate  (cytosol)
   Genes: NZ_CP004387_1_1989871_1991124

9. Isocitrate:NADP+ oxidoreductase (rxn15279_c0), EC 1.1.1.42
   NADP + D-erythro-Isocitric acid ⇌ H+ + NADPH + Oxalosuccinate  (cytosol)
   Genes: NZ_CP004387_1_1989871_1991124

10. isocitrate hydro-lyase (cis-aconitate-forming) (rxn01388_c0), EC 4.2.1.3, 4.2.1.4
   Isocitrate ⇌ H2O + cis-Aconitate  (cytosol)
   Genes: NZ_CP004387_1_2207663_2210242

11. citrate hydro-lyase (cis-aconitate-forming) (rxn00974_c0), EC 4.2.1.3, 4.2.1.4
   Citrate ⇌ H2O + cis-Aconitate  (cytosol)
   Genes: NZ_CP004387_1_2207663_2210242

12. isocitrate hydro-lyase (cis-aconitate-forming) (rxn15280_c0), EC 4.2.1.3, 4.2.1.4
   D-threo-Isocitric acid ⇌ H2O + cis-Aconitate  (cytosol)
   Genes: NZ_CP004387_1_2207663_2210242

13. isocitrate hydro-lyase (cis-aconitate-forming) (rxn15281_c0), EC 4.2.1.3, 4.2.1.4
   D-erythro-Isocitric acid ⇌ H2O + cis-Aconitate  (cytosol)
   Genes: NZ_CP004387_1_2207663_2210242

14. citrate hydroxymutase (rxn15171_c0), EC 4.2.1.3, 4.2.1.4
   Citrate ⇌ D-threo-Isocitric acid  (cytosol)
   Genes: NZ_CP004387_1_2207663_2210242

15. Isocitrate:NADP+ oxidoreductase (decarboxylating) (rxn15022_c0), EC 1.1.1.42
   NADP + D-threo-Isocitric acid → CO2 + 2-Oxoglutarate + NADPH  (cytosol)
   Genes: NZ_CP004387_1_1989871_1991124

16. citrate hydroxymutase (rxn15172_c0), EC 4.2.1.3, 4.2.1.4
   Citrate ⇌ D-erythro-Isocitric acid  (cytosol)
   Genes: NZ_CP004387_1_2207663_2210242

17. Isocitrate:NADP+ oxidoreductase (decarboxylating) (rxn15023_c0), EC 1.1.1.42
   NADP + D-erythro-Isocitric acid → CO2 + 2-Oxoglutarate + NADPH  (cytosol)
   Genes: NZ_CP004387_1_1989871_1991124

18. (S)-malate hydro-lyase (fumarate-forming) (rxn00799_c0), EC 4.2.1.2
   L-Malate ⇌ H2O + Fumarate  (cytosol)
   Genes: NZ_CP004387_1_4141861_4140509

19. fumarate reductase (rxn08527_c0), EC 1.3.5.1
   Fumarate + Menaquinol 8 → Succinate + Menaquinone 8  (cytosol)
   Genes: NZ_CP004387_1_1780771_1782543 or NZ_CP004387_1_1782562_1783269

20. Succinate:CoA ligase (ADP-forming) (rxn00285_c0), EC 6.2.1.5
   ATP + CoA + Succinate ⇌ Phosphate + ADP + Succinyl-CoA  (cytosol)
   Genes: NZ_CP004387_1_1789479_1790621 and NZ_CP004387_1_1790645_1791502

21. fumarate reductase complex (i.e. FRD, involved in anaerobic respiration, repressed in aerobic respiration) (rxn09272_c0), EC 1.3.5.1
   Succinate + Ubiquinone-8 → Fumarate + Ubiquinol-8  (cytosol)
   Genes: NZ_CP004387_1_1780771_1782543 or NZ_CP004387_1_1782562_1783269

22. fumarate reductase (rxn08528_c0), EC 1.3.5.1
   Fumarate + 2-Demethylmenaquinol 8 → Succinate + 2-Demethylmenaquinone 8  (cytosol)
   Genes: NZ_CP004387_1_1780771_1782543 or NZ_CP004387_1_1782562_1783269

23. Succinic dehydrogenase (rxn09417_c0), EC 1.3.5.1
   Succinate + Ubiquinone-6 → Fumarate + Ubiquinol-6  (cytosol)
   Genes: NZ_CP004387_1_1780771_1782543 or NZ_CP004387_1_1782562_1783269

24. succinate dehydrogenase (menaquinol 7:0 proton) (rxn13706_c0), EC 1.3.5.1
   Fumarate [cytosol] + mql7 [extracellular space] ⇌ Succinate [cytosol] + Menaquinone 7 [extracellular space]
   Genes: NZ_CP004387_1_1780771_1782543 or NZ_CP004387_1_1782562_1783269

25. succinate dehydrogenase (methylmenaquinol 7: 0proton) (rxn13707_c0), EC 1.3.5.1
   Fumarate [cytosol] + methymenaquinol 7 [extracellular space] → Succinate [cytosol] + methylmenaquinone 7 [extracellular space]
   Genes: NZ_CP004387_1_1780771_1782543 or NZ_CP004387_1_1782562_1783269

26. Propanoyl-CoA:carbon-dioxide ligase (ADP-forming) (rxn01355_c0), EC 6.4.1.3
   ATP + H2CO3 + Propionyl-CoA → Phosphate + H+ + ADP + D-methylmalonyl-CoA  (cytosol)
   Genes: NZ_CP004387_1_1924425_1922467 and (NZ_CP004387_1_1926837_1925233 or NZ_CP004387_1_2286497_2287969)

27. Itaconate:CoA ligase (ADP-forming) (rxn01731_c0), EC 6.2.1.5
   H+ + ATP + CoA + Itaconate ⇌ Phosphate + ADP + Itaconyl-CoA  (cytosol)
   Genes: NZ_CP004387_1_1789479_1790621 and NZ_CP004387_1_1790645_1791502

28. butanoyl-CoA:carbon-dioxide ligase (ADP-forming) (rxn14157_c0), EC 6.4.1.3
   4 H+ + ATP + H2CO3 + Butyryl-CoA → Phosphate + ADP + Ethylmalonyl-CoA  (cytosol)
   Genes: NZ_CP004387_1_1924425_1922467 and (NZ_CP004387_1_1926837_1925233 or NZ_CP004387_1_2286497_2287969)

Genes: NZ_CP004387_1_4135373_4134042, NZ_CP004387_1_1989871_1991124, NZ_CP004387_1_1940457_1939480, NZ_CP004387_1_2125615_2124545, NZ_CP004387_1_1789479_1790621, NZ_CP004387_1_1790645_1791502, NZ_CP004387_1_4141861_4140509, NZ_CP004387_1_2207663_2210242, NZ_CP004387_1_1924425_1922467, NZ_CP004387_1_1926837_1925233, NZ_CP004387_1_2286497_2287969, NZ_CP004387_1_1780771_1782543, NZ_CP004387_1_1782562_1783269